metacyc:reductive TCA cycle II in Pseudomonas putida KT2440
Subsystem of Pseudomonas putida KT2440 (brsynth/rptools), a genome-scale metabolic model of Pseudomonas putida KT2440. It holds 4 reactions and 8 genes.

1. R29CE564, EC 1.1.1.299, 1.1.1.37
   H(+) + NADH + oxaloacetate ⇌ NAD(+) + (S)-malate  (cytoplasm)
   Genes: MDH_PSEPK

2. RED78552D, EC 4.2.1.2
   H2O + fumarate ⇌ (S)-malate  (cytoplasm)
   Genes: FUMC_PSEPK or Q88PA6_PSEPK or Q88PF3_PSEPK

3. RA3DDFF9E, EC 6.2.1.5
   CoA + succinate + ATP ⇌ ADP + phosphate + succinyl-CoA  (cytoplasm)
   Genes: Q88FB3_PSEPK and SUCC_PSEPK

4. RCB2584A5, EC 4.2.1.3
   citrate ⇌ H2O + cis-aconitate  (cytoplasm)
   Genes: Q88KF1_PSEPK or Q88L24_PSEPK